SRR9220282.asm1 (Gibbons-Lab/2021_microbiome_course_data), a genome-scale metabolic model of an organism or community that the file does not name: subsystems with one or two reactions
The model file names no subsystems; reactions are grouped by the subsystem or pathway that their identifiers have in BiGG, VMH, KEGG or MetaCyc, so a group may be only a fragment of its pathway.

1 2 Propanediol Catabolism
1. R Propane 1 2 diol dehydratase (12PPDRDH)
   (R)-Propane-1,2-diol => H2O + Propanal  (cytosol)

Pantothenate and CoA biosynthesis
1. 2-dehydropantoate formaldehyde-lyase (3-methyl-2-oxobutanoate-forming) (2DHPFALDL), EC 2.1.2.11, 4.1.2.12
   2-Dehydropantoate <=> 3-Methyl-2-oxobutanoate + Formaldehyde  (cytosol)
2. Pantoate---beta-alanine ligase (PBAL), EC 6.3.2.1
   Beta-Alanine + ATP + (R)-Pantoate => AMP + H+ + (R)-Pantothenate + Diphosphate  (cytosol)
   Genes: k141_20_41

Ubiquinone and other terpenoid-quinone biosynthesis
1. 2 succinyl 6 hydroxy 2 4 cyclohexadiene 1 carboxylate synthase (2S6HCCi), EC 2.2.1.9, 2.5.1.64, 4.1.1.71, 4.1.3.-, 4.2.99.20
   2-Oxoglutarate + H+ + Isochorismate <=> 2-Succinyl-6-hydroxy-2,4-cyclohexadiene-1-carboxylate + CO2 + Pyruvate  (cytosol)
2. R05611 (OPP)
   All-trans-Heptaprenyl diphosphate + Isopentenyl diphosphate => All-trans-Octaprenyl diphosphate + Diphosphate  (cytosol)

Alanine, aspartate and glutamate metabolism
1. 3-Aminopropanoate 2-oxoglutarate aminotransferase (3A2OA)
   2-Oxoglutarate + Beta-Alanine <=> L-Glutamate + Malonate semialdehyde  (cytosol)

Aromatic Acid Breakdown
1. Aldehyde dehydrogenase  4 hydroxyphenylacetaldehyde  NAD (4HALDD), EC 1.2.1.53
   4-Hydroxyphenylacetaldehyde + H2O + NAD+ <=> 4-Hydroxyphenylacetate + 2 H+ + NADH  (cytosol)
   Genes: k141_16_68

Cofactor and Prosthetic Group Biosynthesis, Thiamine Metabolism
1. 4 hydroxy benzyl alcohol dehydrogenase (4HBADH)
   4-Hydroxy-benzyl alcohol + NAD+ <=> 4-Hydroxybenzaldehyde + H+ + NADH  (cytosol)

Alternate Carbon and Nitrogen source, Hydroxy proline metabolism
1. 4 hydroxyproline epimerase (4HPROE)
   Trans 4 Hydroxy L proline <=> Cis 4 Hydroxy D proline  (cytosol)
   Genes: k141_16_43

PHB byosynthesis
1. Acetoacetyl CoA reductase (AACOAR_syn), EC 1.1.1.36
   Acetoacetyl-CoA + H+ + NADPH <=> (R)-3-Hydroxybutyryl-CoA + NADP+  (cytosol)
   Genes: k141_81_7

Pentose and glucuronate interconversions
1. Alpha-N-arabinofuranosidase (ABFA)
   Alpha-L-Arabinan (3 subunits) + 2 H2O => 3 L-Arabinose  (extracellular space)
   Genes: k141_43_73

Aminosugars metabolism
1. Phosphoacetylglucosamine mutase (ACGAMPM), EC 5.4.2.3
   N-Acetyl-D-glucosamine 6-phosphate <=> N-Acetyl-D-glucosamine 1-phosphate  (cytosol)
   Genes: k141_43_53

Alternate Carbon, Butanediol Metabolism
1. Acetoin dehydrogenase (ACTD2)
   R Acetoin + CoA + NAD+ => Acetaldehyde + Acetyl-CoA + H+ + NADH  (cytosol)
   Genes: k141_33_46 and k141_83_107

Pyruvate Met
1. Acylphosphatase (2) (ACYP_2), EC 3.6.1.7
   Acetyl phosphate + H2O => Acetate + H+ + Phosphate  (cytosol)
   Genes: k141_33_20

Vitamins & Cofactor Biosynthesis
1. MNXR85327 (ADOCBIAH), EC 3.5.1.90
   Adenosyl cobinamide + H2O <=> Adenosyl-cobyric acid + 1-Aminopropan-2-ol  (cytosol)

aminophosphonate metabolism
1. 2 aminoethylphosphonate pyruvate transaminase (AEPPYRTA), EC 2.6.1.37
   2-Aminoethylphosphonate + Pyruvate => Phosphonoacetaldehyde + L-Alanine + H+  (cytosol)

Coenzymes and prosthetic groups
1. 4 amino 5 hydroxymethyl 2 methylpyrimidine synthetase (AHMMPS_1)
   5-amino-1-(5-phospho-D-ribosyl)imidazole + H2O => 4-Amino-5-hydroxymethyl-2-methylpyrimidine + Glycolaldehyde + 0.5 O2 + Phosphate  (cytosol)
   Genes: k141_85_1 or k141_8_169
2. Biotin synthase (BTS_1), EC 2.8.1.6
   Dethiobiotin + 2 Sulfur => Biotin + Hydrogen sulfide  (cytosol)
   Genes: k141_18_28

Amino acid metabolism: Cysteine and Methionine metabolism
1. O-aceytlhomoserine thiol lyase (AHSERL2_1)
   O Acetyl L homoserine + Hydrogen sulfide => Acetate + L-Homocysteine + H+  (cytosol)
   Genes: k141_83_17

IMP Biosynthesis
1. Phosphoribosylaminoimidazole carboxylase (AIRCr), EC 4.1.1.21
   5-amino-1-(5-phospho-D-ribosyl)imidazole + CO2 <=> 5-amino-1-(5-phospho-D-ribosyl)imidazole-4-carboxylate + H+  (cytosol)
   Genes: k141_11_18

Glycerolipid metabolism
1. Alcohol dehydrogenase  glycerol  NADP (ALCD19y), EC 1.1.1.2, 1.1.1.21, 1.1.1.372, 1.1.1.72
   D-Glyceraldehyde + H+ + NADPH <=> Glycerol + NADP+  (cytosol)
   Genes: k141_3_40 or k141_65_43 or k141_72_23 or k141_78_7
2. D-Glyceraldehyde dehydrogenase (GLYALDDr), EC 1.2.1.3
   D-Glyceraldehyde + H2O + NAD+ => (R)-Glycerate + 2 H+ + NADH  (cytosol)
   Genes: k141_16_68

Lysine degradation
1. ALDH_1
   H2O + (S)-Methylmalonate semialdehyde + NAD+ <=> 2 H+ + Methylmalonate + NADH  (cytosol)
2. BUTCT2
   Acetoacetate + Butanoyl-CoA => Acetoacetyl-CoA + Butyrate (n-C4:0)  (cytosol)
   Genes: k141_8_171

Cofactor and Prosthetic Group Biosynthesis, Pantothenate and CoA Biosynthesis
1. ATP:pantetheine-4'-phosphate adenylyltransferase (APPAT), EC 2.7.7.3
   ATP + H+ + Pantetheine 4'-phosphate => Dephospho-CoA + Diphosphate  (cytosol)
   Genes: k141_85_101

Sulfur metabolism
1. Adenosine 5'-phosphosulfate reductase; (APSR), EC 1.8.4.10
   Adenosine 5'-phosphosulfate + Reduced thioredoxin => AMP + 2 H+ + Sulfite + Oxidized thioredoxin  (cytosol)
   Genes: k141_81_18
2. Metanesulfonate reductase  NADPH2 (MSULR), EC 1.8.2.2
   Methanethiol + 3 H2O + 3 NADP+ <=> 4 H+ + Methanesulfonate + 3 NADPH  (cytosol)

ROS Detoxification
1. Catalase (CAT), EC 1.11.1.21, 1.11.1.6
   2 Hydrogen peroxide => 2 H2O + O2  (cytosol)
   Genes: k141_18_120

Other function
1. Choline dehydrogenase  FAD dependent (CHOLD2), EC 1.1.99.1
   Choline + FAD => Betaine aldehyde + FADH2  (cytosol)
   Genes: k141_78_7

Carbon metabolism
1. MNXR26399 (COCO2)
   Carbon monoxide + 2 Oxidized ferredoxin + H2O <=> CO2 + 2 Reduced ferredoxin + 2 H+  (cytosol)

Alternate Carbon and Nitrogen source, D Amino acids Metabolism
1. D Amino acid dehydrogenase  D met (DAAD4)
   FAD + H2O + D-Methionine => 2-keto-4-methylthiobutyrate + FADH2 + Ammonium  (cytosol)

Pyrimidine Biosynthesis
1. Dihydoorotic acid dehydrogenase (DHORD_NAD), EC 1.3.1.14
   NADH + Orotate + H+ => (S)-Dihydroorotate + NAD+  (cytosol)
   Genes: k141_11_10

Inositol Metabolism
1. D-2,3-Diketo 4-deoxy-epi-inositol dehydratase (DKDID), EC 3.7.1
   D-2,3-Diketo 4-deoxy-epi-inositol + H2O => 2-Deoxy-5-keto-D-gluconic acid + H+  (cytosol)
   Genes: k141_54_52

Alternate Carbon, Ascorbate and Aldarate Metabolism
1. 2 5 diketo D gluconate reductase (DKGLCNR3)
   2,5-diketo-D-gluconate + H+ + NADPH => 2-Dehydro-D-gluconate + NADP+  (cytosol)
   Genes: k141_65_43

Pyrimidine catabolism
1. Dihydrouracil dehydrogenase (NADP) (DURAD), EC 1.3.1.2
   5,6-dihydrouracil + NADP+ <=> H+ + NADPH + Uracil  (cytosol)
   Genes: k141_11_10 or (k141_11_10 and k141_34_49)

Methionine Salvage
1. Enolase-phosphatase E1 (ENOPH), EC 3.1.3.77
   2,3-diketo-5-methylthio-1-phosphopentane + H2O => 1,2-Dihydroxy-5-(methylthio)pent-1-en-3-one + Phosphate  (cytosol)

Fatty Acid Degradation
1. Fatty acid  CoA ligase  tetradecanoate (FACOAL140)
   ATP + CoA + Tetradecanoate (n-C14:0) => AMP + Diphosphate + Tetradecanoyl-CoA (n-C14:0CoA)  (cytosol)
   Genes: k141_18_24

Energy Metabolism
1. Menaquinone:FAD oxidoreductase (FADMQOR)
   FADH2 + Menaquinone 8 => FAD + Menaquinol 8  (cytosol)
   Genes: k141_43_86 and k141_43_87
2. Hydrogenase (menaquinone8: 2 protons) (HYD2)
   Hydrogen [cytosol] + 2 H+ [cytosol] + Menaquinone 8 [cytosol] => 2 H+ [extracellular space] + Menaquinol 8 [cytosol]
   Genes: k141_33_17 and k141_33_18 and k141_33_19 and k141_33_20

Methane metabolism
1. Formate dehydrogenase (FDH), EC 1.2.1.2
   Formate + NAD+ => CO2 + NADH  (cytosol)
   Genes: k141_3_41 or k141_57_32 or k141_8_164

Phosphate and sulfur
1. FMN dependent monooxygenase  hexanesulfonate (FDMO3_1)
   Flavin mononucleotide reduced C17H21N4O9P + Hexanesulfonate + O2 => FMN C17H19N4O9P + H2O + H+ + Hexanal + Sulfite  (cytosol)
2. FMN dependent monooxygenase  taurine (FDMO4_1)
   Flavin mononucleotide reduced C17H21N4O9P + O2 + Taurine => Aminoacetaldehyde C2H5NO + FMN C17H19N4O9P + H2O + H+ + Sulfite  (cytosol)

One carbon pool by folate
1. FGFT_1
   N1-(5-Phospho-D-ribosyl)glycinamide + H2O + 5,10-Methenyltetrahydrofolate => N2-Formyl-N1-(5-phospho-D-ribosyl)glycinamide + 2 H+ + 5,6,7,8-Tetrahydrofolate  (cytosol)
   Genes: k141_11_20

Cholesterol metabolism
1. Farnesyltranstransferase (FRTT), EC 2.5.1.29
   Farnesyl diphosphate + Isopentenyl diphosphate => Geranylgeranyl diphosphate + Diphosphate  (cytosol)
   Genes: k141_85_79 or k141_8_156

Vitamin B12 and protoheme metabolism
1. GDOCBIK
   Adenosyl cobinamide + GTP <=> Adenosyl cobinamide phosphate + GDP + H+  (cytosol)
   Genes: k141_75_72

Glucan Metabolism
1. Glucan hydrolysis by beta-1,4- and beta-1,3 glucosidase (GLS)
   Beta-1,3/1,4-glucan (Barley, n=4, Glc beta1->3,4 Glc) + 3 H2O => 4 D-Glucose  (cytosol)
   Genes: k141_54_20
2. Glucan hydrolysis by beta-1,4- and beta-1,3 glucosidase (GLS2)
   Beta-1,3/1,4-glucan (Barley, n=6, Glc beta1->3,4 Glc) + 5 H2O => 6 D-Glucose  (cytosol)
   Genes: k141_54_20

Photorespiration/Glyoxylate Degredation
1. Gylcine dehydrogenase (deamidating) (GLYDHDA)
   Glyoxylate + H+ + NADH + Ammonium => Glycine + H2O + NAD+  (cytosol)
   Genes: k141_81_137

Calvin cycle/Pentose phosphate pathway
1. Glyoxalase I; Ni-dependent (GLYOX_1), EC 4.4.1.5
   (R)-S-Lactoylglutathione <=> Reduced glutathione + Methylglyoxal  (cytosol)
   Genes: k141_3_9
2. Phosphoketolase (fructose-6-phosphate utilizing) (PKETF)
   D-Fructose 6-phosphate + Phosphate => Acetyl phosphate + D-Erythrose 4-phosphate + H2O  (cytosol)
   Genes: k141_79_17

Hydrogen production
1. Bidirectional [NiFe] Hydrogenase (H2ASE_syn), EC 1.12.1.3, 1.12.1.5
   H+ + NADPH <=> Hydrogen + NADP+  (cytosol)
   Genes: k141_3_41

Nitrite metabolism
1. Hydroxylamine reductase (HAMR), EC 1.7.1.10, 1.7.99.1
   2 H+ + Hydroxylamine + NADH <=> H2O + NAD+ + Ammonium  (cytosol)
   Genes: k141_83_5
2. NAR_syn_2
   Reduced ferredoxin + 2 H+ + Nitrate => Oxidized ferredoxin + H2O + Nitrite  (cytosol)
   Genes: k141_8_164

Teichoic acid biosynthesis
1. Trans-hexaprenyltranstransferase (HEXTT), EC 2.5.1.-
   All trans Hexaprenyl diphosphate + Isopentenyl diphosphate => All-trans-Heptaprenyl diphosphate + Diphosphate  (cytosol)
   Genes: k141_85_79

Sulfite metabolism
1. 3-Mercaptopyruvate:Cyanide Sulfurtransferase (HMR_6515)
   Mercaptopyruvate + Sulfite => Pyruvate + Thiosulfate  (cytosol)

Fatty acid elongation
1. B-ketoacyl synthetase (palmitate, n-C16:0) (KAS8), EC 2.3.1.41, 2.3.1.85
   Acetyl-CoA + 20 H+ + 7 Malonyl CoA + 14 NADPH => 7 CO2 + 8 CoA + 6 H2O + Hexadecanoate (n-C16:0) + 14 NADP+  (cytosol)
   Genes: k141_83_108 or (k141_83_108 and k141_83_109 and k141_83_110) or (k141_83_106 and k141_83_108 and k141_83_109 and k141_83_110 and k141_83_113)

Laminarine Metabolism
1. Laminaribiase (LMN2)
   H2O + Laminaribiose => 2 D-Glucose  (cytosol)
   Genes: k141_54_20

Propanoate metabolism
1. (S)-Methylmalonate semialdehyde:NAD+ oxidoreductase (CoA-propanoylating) (MMTSAO), EC 1.2.1.27
   CoA + (S)-Methylmalonate semialdehyde + NAD+ => CO2 + NADH + Propanoyl-CoA  (cytosol)
2. Propionyl-CoA carboxylase (PPCOAC), EC 6.4.1.3
   ATP + Bicarbonate + Propanoyl-CoA => ADP + H+ + (S)-Methylmalonyl-CoA + Phosphate  (cytosol)
   Genes: k141_65_53

Channel-type facilitator
1. Nitrite transport, extracellular (NARK)
   Nitrite [cytosol] <=> Nitrite [extracellular space]
   Genes: k141_18_30
2. Cation Diffusion Facilitator (Cdf) Tcdb:2.A.4.2.3 (r2465_1)
   Zinc [extracellular space] => Zinc [cytosol]
   Genes: k141_54_109 or k141_65_2

Respiratory chain
1. NDH 1 (NDH_1)
   3 H+ [cytosol] + Menaquinone 6 [cytosol] + NADPH [cytosol] => 2 H+ [extracellular space] + Menaquinol 6 [cytosol] + NADP+ [cytosol]
   Genes: k141_3_41

Other
1. Ammomnium proton dissociation (NH3c)
   H+ + Ammonia <=> Ammonium  (cytosol)
   Genes: none (spontaneous)

Biomass and maintenance functions
1. Nucleoside-triphosphatase (ATP) (NTP1), EC 3.6.1.15, 3.6.1.3, 3.6.1.5, 3.6.1.8, 3.6.3.1, 3.6.3.10, 3.6.3.11, 3.6.3.12, 3.6.3.14, 3.6.3.15, 3.6.3.16, 3.6.3.17, 3.6.3.18, 3.6.3.19, 3.6.3.2, 3.6.3.20, 3.6.3.21, 3.6.3.22, 3.6.3.23, 3.6.3.24, 3.6.3.25, 3.6.3.26, 3.6.3.27, 3.6.3.28, 3.6.3.29, 3.6.3.3, 3.6.3.30, 3.6.3.31, 3.6.3.32, 3.6.3.33, 3.6.3.34, 3.6.3.35, 3.6.3.36, 3.6.3.37, 3.6.3.38, 3.6.3.39, 3.6.3.4, 3.6.3.40, 3.6.3.41, 3.6.3.42, 3.6.3.43, 3.6.3.44, 3.6.3.46, 3.6.3.47, 3.6.3.48, 3.6.3.49, 3.6.3.5, 3.6.3.50, 3.6.3.51, 3.6.3.52, 3.6.3.53, 3.6.3.54, 3.6.3.6, 3.6.3.7, 3.6.3.8, 3.6.3.9, 3.6.4.1, 3.6.4.10, 3.6.4.11, 3.6.4.12, 3.6.4.13, 3.6.4.2, 3.6.4.3, 3.6.4.4, 3.6.4.5, 3.6.4.6, 3.6.4.7, 3.6.4.8, 3.6.4.9
   ATP + H2O => ADP + H+ + Phosphate  (cytosol)
   Genes: k141_18_42 or k141_78_39
2. ATP maintenance requirement (ATPM), EC 3.6.1.15, 3.6.1.3, 3.6.1.5
   ATP + H2O => ADP + H+ + Phosphate  (cytosol)

Vitamin B6 metabolism
1. P52O
   2-Oxoglutarate + Pyridoxamine 5'-phosphate => D-Glutamate + Pyridoxal 5'-phosphate  (cytosol)
2. Pyridoxine:NADP+ 4-oxidoreductase (PYDXOR), EC 1.1.1.65
   H+ + NADPH + Pyridoxal => NADP+ + Pyridoxine  (cytosol)
   Genes: k141_72_23

Porphyrin and chlorophyll metabolism
1. PC2DHG
   Dihydrosirohydrochlorin + NADP+ => H+ + NADPH + Sirohydrochlorin  (cytosol)
   Genes: k141_75_39

Glycolysis
1. PDH2
   CoA + FMN C17H19N4O9P + H+ + Pyruvate => Acetyl-CoA + CO2 + Reduced FMN  (cytosol)
   Genes: k141_43_51

Gluconeogenesis
1. Pyruvate dehydrogenase (lipoamide) (PDHa), EC 1.2.4.1
   H+ + Lipoamide + Pyruvate => S-Acetyldihydrolipoamide + CO2  (cytosol)
   Genes: k141_70_20
2. Pyruvate dehydrogenase (dihydrolipoamide) reversible (PDHbr), EC 2.3.1.12, 2.3.1.168
   S-Acetyldihydrolipoamide + CoA <=> Acetyl-CoA + Dihydrolipoamide  (cytosol)

Phenylalanine metabolism
1. Phenethylamine oxidase (PEAMNO), EC 1.4.3.21, 1.4.3.22, 1.4.3.4, 1.4.3.6
   H2O + O2 + Phenethylamine => Hydrogen peroxide + Ammonium + Phenylacetaldehyde  (cytosol)
   Genes: k141_33_47

Aromatic Compounds Degradation, Phenylacetyl CoA Catabolom
1. PhenylethylalcoholPQQ oxidoreductase (PEAOpp)
   Phenylethyl alcohol + Pyrroloquinoline-quinone + H+ => Phenylacetaldehyde + Reduced pyrroloquinoline-quinone  (periplasm)

Phosphonate and phosphate metabolism
1. PHHL2
   Phosphonoacetaldehyde + H2O + H+ + NAD+ => NADH + Phosphonoacetate  (cytosol)
   Genes: k141_16_68
2. PHHL
   H2O + Phosphonoacetate <=> Acetate + 3 H+ + Phosphate  (cytosol)

Inorganic polyphosphates metabolism
1. Polyphosphate utilization  GDP dependent (PPK50_B)
   47 GDP + Polyphosphate 50 => 47 GTP + Inorganic triphosphate  (cytosol)
   Genes: k141_65_32
2. Polyphosphate kinase  PolyP synthesis (PPK50r)
   47 ATP + Inorganic triphosphate <=> 47 ADP + Polyphosphate 50  (cytosol)
   Genes: k141_65_32

CoA Biosynthesis
1. 4'-Phosphopantothenate:L-cysteine ligase (PPNCL3), EC 6.3.2.5
   D-4'-Phosphopantothenate + ATP + L-Cysteine => N-((R)-4-Phosphopantothenoyl)-L-cysteine + AMP + H+ + Diphosphate  (cytosol)
   Genes: k141_60_11

Translation
1. Pseudouridylate synthase (PSUDS)
   Alpha-D-Ribose 5-phosphate + Uracil => H2O + Pseudouridine 5 phosphate  (cytosol)
   Genes: k141_34_3 or k141_81_21

Raffinose Metabolism
1. Raffinose hydrolyzing enzyme (RAFH), EC 3.2.1.26
   H2O + Raffinose => D-Fructose + Melibiose  (cytosol)
   Genes: k141_19_43 or k141_6_1 or k141_81_112

Alternate Carbon source
1. Raffinose hydrolase (RAFHpp), EC 3.2.1.26
   H2O + Raffinose => D-Fructose + Melibiose  (periplasm)
   Genes: k141_19_43

Thiamin Biosynthesis
1. THZSN
   L-Cysteine + 1-deoxy-D-xylulose + L-Tyrosine => 4-Hydroxy-benzyl alcohol + 4-Methyl-5-(2-hydroxyethyl)-thiazole + CO2 + H2O + 2 H+ + Ammonium + Pyruvate  (cytosol)
   Genes: k141_81_40

Aminosugar metabolism
1. UDP-N-acetyl-D-glucosamine 2-epimerase (Hydrolysis) (UAG2EMA), EC 3.2.1.183, 5.1.3.14, 5.1.3.7
   H2O + UDP-N-acetyl-D-glucosamine <=> N-Acetyl-D-mannosamine + H+ + UDP  (cytosol)
   Genes: k141_56_89 or k141_78_29
2. UDP-N-acetylglucosamine 4-epimerase (UAG4Ei), EC 5.1.3.2, 5.1.3.7
   UDP-N-acetyl-D-glucosamine <=> UDP-N-acetyl-D-galactosamine  (cytosol)
   Genes: k141_56_89 or k141_70_38

Cell Wall/Membrane/Envelope Metabolism
1. UDP-N-acetylglucosamine 1-carboxyvinyltransferase (UAGCVT_1)
   Phosphoenolpyruvate + UDP-N-acetyl-D-glucosamine => Phosphate + UDP-N-acetyl-3-O-(1-carboxyvinyl)-D-glucosamine  (cytosol)
   Genes: k141_39_6
2. UDP-N-acetylglucosamine-N-acetylmuramyl-(pentapeptide)pyrophosphoryl-undecaprenol N-acetylglucosamine transferase (UAGPT2_1)
   Undecaprenyl-diphospho-N-acetylmuramoyl-L-alanyl-gamma-D-glutamyl-L-lysyl-D-alanyl-D-alanine + UDP-N-acetyl-D-glucosamine <=> Undecaprenyl-diphospho-N-acetylmuramoyl-(N-acetylglucosamine)-L-alanyl-gamma-D-glutamyl-L-lysyl-D-alanyl-D-alanine + UDP + H+  (cytosol)
   Genes: k141_39_132

Amino sugar and nucleotide sugar metabolism
1. UAGHD
   H+ + NADH + UDP-N-acetyl-3-O-(1-carboxyvinyl)-D-glucosamine => NAD+ + UDP-N-acetylmuramate  (cytosol)
   Genes: k141_43_93

Peptidoglycan Metabolism
1. UDP-N-acetylglucosamine-N-acetylmuramyl-(pentapeptide)pyrophosphoryl-undecaprenol N-acetylglucosamine transferase (UAGPT2), EC 2.4.1.227
   Undecaprenyl-diphospho-N-acetylmuramoyl-L-alanyl-gamma-D-glutamyl-L-lysyl-D-alanyl-D-alanine + UDP-N-acetyl-D-glucosamine => H+ + Undecaprenyl-diphospho-N-acetylmuramoyl-(N-acetylglucosamine)-L-alanyl-gamma-D-glutamyl-L-lysyl-D-alanyl-D-alanine + UDP  (cytosol)
   Genes: k141_39_132